342451.11 (emmamglass/PATHGENN), a genome-scale metabolic model of Staphylococcus saprophyticus subsp. saprophyticus ATCC 15305 = NCTC 7292: subsystems with one or two reactions
The model file names no subsystems; reactions are grouped by the subsystem or pathway that their identifiers have in BiGG, VMH, KEGG or MetaCyc, so a group may be only a fragment of its pathway.
Identifiers like ssp:SSP0891 are KEGG genes, often of other species, which seem to stand in for this genome's matching genes.

Aminoacyl-tRNA biosynthesis
- ATP + L-Glutamine + Glu-tRNA(Gln) + H2O <=> ADP + Phosphate + L-Glutamate + H+ + Gln-tRNA(Gln) in the cytosol. Glu-Trna(Gln):L-Glutamine Amido-Ligase(Adp-Forming) (EC 6.3.5.7), encoded by ssp:SSP0891 or ssp:SSP0890 or ssp:SSP0892.
- Asn-tRNA(Asn) + ADP + Phosphate + L-Glutamate + 2 H+ <=> Asp-tRNA(Asn) + H2O + ATP + L-Glutamine in the cytosol. Asp-tRNA(Asn):L-glutamine amido-ligase (ADP-forming) (EC 6.3.5.6), encoded by ssp:SSP0891 or ssp:SSP0890 or ssp:SSP0892.

Butirosin and neomycin biosynthesis
- NADPH + FMN + H+ <=> NADP + FMNH2 in the cytosol. FMN reductase (EC 1.5.1.-, 1.5.1.29, 1.5.1.38), encoded by ssp:SSP0226 or ava:Ava_2443 or ssp:SSP2331.

Tyrosine metabolism
- 3,4-Dihydroxymandelaldehyde + NADH + H+ <=> 3,4-Dihydroxyphenylethyleneglycol + NAD in the cytosol. 3,4-Dihydroxyphenylglycolaldehyde Reductase (EC 1.1.1.1), encoded by reh:H16_B1699 or ssp:SSP1623 or reh:H16_B0517 or sca:SCA_2372 or ene:ENT_01630.
- 3-Fumarylpyruvate + H2O => Pyruvate + H+ + Fumarate in the cytosol. 3-Fumarylpyruvate Fumarylhydrolase (EC 3.7.1.-, 3.7.1.20, 3.7.1.5), encoded by far:ABE41_018105.

Retinol metabolism
- Retinol + NAD <=> Retinal + NADH + H+ in the cytosol. Retinol Dehydrogenase (EC 1.1.1.1, 1.1.1.105), encoded by reh:H16_B1699 or ssp:SSP1623 or reh:H16_B0517 or sca:SCA_2372 or ene:ENT_01630.

pyruvate fermentation to acetate and lactate I
- NAD + CoA + Pyruvate <=> NADH + CO2 + Acetyl-CoA in the cytosol. Pyruvate Dehydrogenase (EC 1.2.1.-, 1.2.1.M10, 1.2.4.1), encoded by ssp:SSP1696 or ssp:SSP1693 or ssp:SSP1237 or ssp:SSP1695 or ssp:SSP1694.

Toluene degradation
- 2-Chloro-5-methyl-cis-dienelactone + H2O <=> 2-Chloro-5-methylmaleylacetate + H+ in the cytosol. Dienelactone Hydrolase (EC 3.1.1.45), encoded by llu:AKJ09_01258.
- 3-Chloro-2-methylmaleylacetate + H+ => 3-Chloro-2-methyldienelactone + H2O in the cytosol. Dienelactone Hydrolase (EC 3.1.1.45), encoded by llu:AKJ09_01258.

trehalose degradation I (low osmolarity)
- H2O + Trehalose 6-phosphate <=> beta-D-Glucose + beta-D-Glucose 6-phosphate in the cytosol. R06113 (EC 3.2.1.122, 3.2.1.93), encoded by ssp:SSP2281.

Caprolactam degradation
- N-Cyclohexylformamide + H+ <=> Cyclohexyl isocyanide + H2O in the cytosol. N-cyclohexylformamide hydro-lyase (EC 4.2.1.103), encoded by ski:D7D50_04900 or mtw:CQW49_21200 or mlg:CWB41_14540.
- 2-Oxepanone + H2O => 6-Hydroxyhexanoate + H+ in the cytosol. epsilon-Caprolactone lactonohydrolase (EC 3.1.1.-, 3.1.1.17), encoded by lmoi:VV02_08280 or seq:SZO_15360 or cbw:RR42_s1723 or lyg:C1N55_02070.

Biosynthesis of ansamycins
- Aminofructose 6-phosphate + ribose-5-phosphate <=> Iminoerythrose 4-phosphate + Sedoheptulose7-phosphate in the cytosol. 1-deoxy-1-imino-D-erythrose 4-phosphate synthase (EC 2.2.1.1), encoded by apv:Apar_0129 or ssp:SSP1416.

Carbon fixation in photosynthetic organisms
- D-fructose-6-phosphate + Glyceraldehyde3-phosphate <=> D-Erythrose4-phosphate + D-Xylulose5-phosphate in the cytosol. Transketolase, Putative (EC 2.2.1.1), encoded by apv:Apar_0129 or ssp:SSP1416.
- Glycerone-phosphate + D-Erythrose4-phosphate <=> Sedoheptulose 1,7-bisphosphate in the cytosol. Sedoheptulose 1,7-Bisphosphate D-Glyceraldehyde-3-Phosphate-Lyase (EC 4.1.2.-, 4.1.2.13), encoded by ssp:SSP0759 or ssp:SSP0191.

superpathway of seleno-compound metabolism
- O-Acetyl-L-serine + Selenide <=> Selenocysteine + Acetate in the cytosol. O3-Acetyl-L-serine acetate-lyase (adding hydrogen sulfide) (EC 2.5.1.47), encoded by ssp:SSP2243 or lmal:LM596_06435 or pfla:Pflav_073950.

Polyketide sugar unit biosynthesis
- dTDP-3-amino-3,4,6-trideoxy-alpha-D-glucose + 2 S-Adenosyl-L-methionine => dTDP-alpha-D-desosamine + 2 S-Adenosyl-homocysteine + 2 H+ in the cytosol. S-Adenosyl-L-Methionine:Dtdp-3-Amino-3,4,6-Trideoxy-Alpha-D-Glucopyranose 3-N,N-Dimethyltransferase (EC 2.1.1.234), encoded by ams:AMIS_50600.

Arachidonic acid metabolism
- 15(S)-HPETE + 2 GSH => 15(S)-HETE + H2O + Oxidized glutathione in the cytosol. Glutathione: 15-HPETE oxidoreductase (EC 1.11.1.9), encoded by skl:C7J89_02050 or ssp:SSP1455.
- 5(S)-HPETE + 2 GSH => 5-HETE + H2O + Oxidized glutathione in the cytosol. Glutathione: 5-HPETE oxidoreductase (EC 1.11.1.9), encoded by skl:C7J89_02050 or ssp:SSP1455.

Lipoic acid metabolism
- (R)-Lipoic acid + ATP => PPi + Lipoyl-AMP in the cytosol. ATP:lipoate adenylyltransferase (EC 2.7.7.63), encoded by ssp:SSP1757 or chy:CHY_0495 or elm:ELI_1701.
- Lipoyl-AMP + Apoprotein <=> Protein N6-(lipoyl)lysine + AMP + 2 H+ in the cytosol. rxn07585 (EC 2.7.7.63), encoded by ssp:SSP1757 or chy:CHY_0495 or elm:ELI_1701.

lactose degradation II
- 3-Ketolactose + H2O <=> 3-Keto-beta-D-galactose + beta-D-Glucose in the cytosol. 3-Ketolactose Hydrolase (EC 3.2.1.23), encoded by ssp:SSP0105 or mbas:ALGA_0699.

superpathway of cytosolic glycolysis (plants), pyruvate dehydrogenase and TCA cycle
- NAD + CoA + 2-Oxoglutarate <=> Succinyl-CoA + NADH + CO2 in the cytosol. 2-Oxoglutarate dehydrogenase complex (EC 1.2.1.M9, 1.2.4.2, 1.8.1.4), encoded by ssp:SSP1693 or ssp:SSP1326 or ssp:SSP1237 or ssp:SSP1325.

molybdenum cofactor biosynthesis
- Molybdopterin + ATP <=> 5'-O-{[({[(5aR,8R,9aR)-2-amino-4-oxo-6-sulfanyl-7-sulfido-3,5,5a,8,9a,10-hexahydro-4H-pyrano[3,2-g]pteridin-8-yl]methoxy}phosphinato)oxy]phosphinato}adenosine + PPi in the cytosol. ATP:molybdopterin adenylyltransferase (EC 2.7.7.75), encoded by ssp:SSP0638.
- Molybdate + H+ + 5'-O-{[({[(5aR,8R,9aR)-2-amino-4-oxo-6-sulfanyl-7-sulfido-3,5,5a,8,9a,10-hexahydro-4H-pyrano[3,2-g]pteridin-8-yl]methoxy}phosphinato)oxy]phosphinato}adenosine <=> Mo-molybdopterin + H2O + AMP in the cytosol. Adenylyl-Molybdopterin:Molybdate Molybdate Transferase (Amp-Forming) (EC 2.10.1.1), encoded by aai:AARI_04680 or dsa:Desal_3184 or iva:Isova_2221 or ssp:SSP0640.

Dioxin degradation
- SALC + NADH + O2 + 2 H+ => H2O + NAD + CO2 + Catechol in the cytosol. Salicylate Nadh Oxygen Oxidoreductase 1 Hydroxylating Decarboxylating (EC 1.14.13.1), encoded by rgi:RGI145_17325.

Polycyclic aromatic hydrocarbon degradation
- 1-Hydroxy-2-naphthoate + NADH + O2 + 2 H+ => 1,2-Naphthalenediol + H2O + NAD + CO2 in the cytosol. 1-Hydroxy-2-Naphthoate,Nadh:Oxygen Oxidoreductase (2-Hydroxylating, Decarboxylating) (EC 1.14.13.1, 1.14.13.135), encoded by rgi:RGI145_17325.

Biosynthesis of type II polyketide products
- (S)-Hemiketal => (S)-4-(3'-acetyl-5'-hydroxy-4'-oxo-1',4'-dihydronapthalen-2'-yl)-3-hydroxybutanoate in the cytosol. R09307, encoded by stre:GZL_08371.
- (S)-Hemiketal => (S)-DNPA + H2O in the cytosol. R09308 (EC 4.2.1.-), encoded by stre:GZL_08371.

Biosynthesis of unsaturated fatty acids
- 3-Oxostearoyl-CoA + NADPH + H+ <=> 3-Hydroxystearoyl-CoA + NADP in the cytosol. rxn07573 (EC 1.1.1.-), encoded by psey:GU243_13590 or ssp:SSP1530 or ssp:SSP1485 or sgn:SGRA_2894 or sli:Slin_1373 or ssp:SSP1538.

Biosynthesis of 12-, 14- and 16-membered macrolides
- dTDP-L-mycarose + Demethyllactenocin <=> Demethylmacrocin + dTDP in the cytosol. Dtdp-L-Mycarose:Demethyllactenocin 4'-O-Alpha-Mycarosyltransferase (EC 2.4.1.-), encoded by ag:AAD41824.

glycerol degradation V
- Glycerone + Phosphoenolpyruvate => Pyruvate + Glycerone-phosphate in the cytosol. Phosphoenolpyruvate:glycerone phosphotransferase (EC 2.7.1.121), encoded by ssp:SSP2069 or cai:Caci_1098 or ssp:SSP2070 or ssp:SSP0526 or ssp:SSP0525 or ssp:SSP2068.

fatty acid beta-oxidation II (peroxisome)
- Hexanoyl-CoA + O2 => (2E)-Hexenoyl-CoA + H2O2 in the cytosol. Acyl-Coa Oxidase (EC 1.3.3.6), encoded by cld:CLSPO_c33020.

C5-Branched dibasic acid metabolism
- Itaconate + ATP + CoA <=> Itaconyl-CoA + ADP + Phosphate in the cytosol. Itaconate--CoA ligase (ADP-forming) (EC 6.2.1.5), encoded by ssp:SSP1520 or ssp:SSP1521.

base-degraded thiamine salvage
- NH3 + Toxopyrimidine => (4-amino-2-methylpyrimidin-5-yl)methanaminium + H2O + H+ in the cytosol. 4-amino-5-aminomethyl-2-methylpyrimidine aminohydrolase (EC 3.5.99.2), encoded by ssp:SSP0789.

Ethylbenzene degradation
- Benzoyl acetyl-CoA + CoA <=> Benzoyl-CoA + Acetyl-CoA in the cytosol. R05506 (EC 2.3.1.-, 2.3.1.16), encoded by ssp:SSP2423.

Phenylpropanoid biosynthesis
- beta-D-Glucosyl-2-coumarinate + H2O <=> 2-Coumarinate + beta-D-Glucose in the cytosol. Beta-D-Glucosyl-2-Coumarinate Glucohydrolase (EC 3.2.1.21), encoded by now:GBF35_11770 or noa:BKM31_32915.
- 5-Hydroxyferuloyl-CoA + S-Adenosyl-L-methionine <=> Sinapoyl-CoA + S-Adenosyl-homocysteine + H+ in the cytosol. S-Adenosyl-L-Methionine:Caffeoyl-Coa 3-O-Methyltransferase (EC 2.1.1.104), encoded by bce:BC4378.

Ether lipid metabolism
- Plasmenylethanolamine + H2O <=> 2-Acyl-1-(1-alkenyl)-sn-glycero-3-phosphate + H+ + Aminoethanol in the cytosol. R07385 (EC 3.1.4.4), encoded by fsi:Flexsi_0525.

Lysine degradation
- 5-Oxopentanoate + H2O + NAD <=> Glutarate + NADH + 2 H+ in the cytosol. glutarate-semialdehyde:NAD+ oxidoreductase (EC 1.2.1.20), encoded by ssp:SSP0188.
- D-Lysine + 2-Oxo acid <=> 2-Oxo-6-aminocaproate + D-Amino acid in the cytosol. D-Lysine:2-oxocarboxylate aminotransferase (EC 2.6.1.21), encoded by ssp:SSP1013.

citrate lyase activation
- Dephospho-CoA + ATP <=> 2'-(5''-triphosphoribosyl)-3'-dephospho-CoA + Adenine in the cytosol. Atp:3'-Dephospho-Coa 5-Triphosphoribosyltransferase (EC 2.4.2.52, 2.7.8.25), encoded by auh:AWM75_07060.

beta-alanine biosynthesis II
- ATP + CoA + Propionate => PPi + AMP + H+ + Propionyl-CoA in the cytosol. Propionate--Coa Ligase (EC 6.2.1.1, 6.2.1.17), encoded by ssp:SSP2389 or ssp:SSP1030.

ribose phosphorylation
- Ribose <=> beta-D-Ribofuranose in the cytosol. D-Ribose Pyranase (EC 5.-.-.-, 5.4.99.-, 5.4.99.62), encoded by ssp:SSP1395.

Carbon fixation pathways in prokaryotes
- NADP + Propionyl-CoA <=> Acrylyl-CoA + NADPH + H+ in the cytosol. Propanoyl-Coa:Nadp+ 2-Oxidoreductase, Nucleus (EC 1.3.1.-, 1.3.1.84), encoded by ssp:SSP0533.

enterobacterial common antigen biosynthesis
- UDP-N-acetylglucosamine + Undecaprenylphosphate <=> Undecaprenyl diphospho N-acetyl-glucosamine + UMP in the cytosol. Udp-N-Acetyl-D-Glucosamine:Undecaprenyl-Phosphate N-Acetyl-D-Glucosamine Phosphotransferase (EC 2.7.8.33), encoded by ssp:SSP1969.

N-Glycan biosynthesis
- Dolichyl phosphate + H+ + GDP-mannose <=> Dolichyl phosphate D-mannose + GDP in the cytosol. GDPmannose:dolichyl-phosphate O-beta-D-mannosyltransferase (EC 2.4.1.83), encoded by cni:Calni_1289.

cyanate degradation
- H+ + H2CO3 <=> H2O + CO2 in the cytosol. Carbonic acid hydro-lyase (EC 4.2.1.1), encoded by alg:AQULUS_11450 or mrm:A7982_13556.

Steroid biosynthesis
- 2 Farnesyldiphosphate => PPi + H+ + Presqualene diphosphate in the cytosol. Farnesyl-diphosphate:farnesyl-diphosphate farnesyltransferase (EC 2.5.1.-, 2.5.1.103, 2.5.1.21), encoded by ssp:SSP1103.
- Presqualene diphosphate + NADPH => Supraene + NADP + PPi in the cytosol. SQS (EC 1.3.1.96, 2.5.1.21), encoded by ssp:SSP1103.

superpathway of ergosterol biosynthesis I
- NADPH + 2 Farnesyldiphosphate => NADP + 2 PPi + H+ + Supraene in the cytosol. Farnesyl-diphosphate farnesyltransferase (EC 2.5.1.21), encoded by ssp:SSP1103.

Steroid hormone biosynthesis
- Estrone 3-sulfate + H2O => Estrone + Sulfate + H+ in the cytosol. Estrone 3-sulfate sulfohydrolase (EC 3.1.6.1, 3.1.6.2), encoded by vir:X953_15095.

Steroid degradation
- 1,4-Androstadiene-3,17-dione + NADH + O2 + H+ => 9alpha-Hydroxyandrosta-1,4-diene-3,17-dione + H2O + NAD in the cytosol. Androsta-1,4-Diene-3,17-Dione,Nadh:Oxygen Oxidoreductase (9Alpha-Hydroxylating) (EC 1.14.13.142), encoded by pput:L483_14105.

Lipopolysaccharide biosynthesis
- UDP-2,3-bis(3-hydroxytetradecanoyl)glucosamine + Lipid X <=> Lipid A disaccharide + UDP in the cytosol. Udp-2,3-Bis(3-Hydroxytetradecanoyl)Glucosamine:2,3-Bis-(3-Hydroxytetradecanoyl)-Alpha-D-Glucosaminyl-1-Phosphate 2,3-Bis(3-Hydroxytetradecanoyl)-Glucosaminyltransferase (EC 2.4.1.182), encoded by bacc:BRDCF_p905.
- KDO + CTP => CMP-KDO + PPi + H+ in the cytosol. CTP:3-deoxy-D-manno-octulosonate cytidylyltransferase (EC 2.7.7.38), encoded by lyj:FKV23_08795.

unsaturated, even numbered fatty acid beta-oxidation
- 3-Hydroxybutanoyl-CoA <=> H2O + Crotonyl-CoA in the cytosol. Atech2 (EC 4.2.1.119, 4.2.1.17, 4.2.1.55), encoded by dex:HWD60_13890.

Phosphonate and phosphinate metabolism
- Demethylphosphinothricin + Acetyl-CoA <=> N-Adpt + CoA + H+ in the cytosol. acetyl-CoA:demethylphosphinothricin N-acetyltransferase (EC 2.3.1.-, 2.3.1.183), encoded by mmw:Mmwyl1_0493.

L-proline biosynthesis II (from arginine)
- H2O + 2 H+ + Citrulline => CO2 + NH3 + Ornithine in the cytosol. L-Citrulline N5-carbamoyldihydrolase (EC 3.5.1.20), no gene assigned.

rubber biosynthesis
- Isopentenyldiphosphate + Farnesyldiphosphate => trans,trans,cis-Geranylgeranyl diphosphate + PPi + H+ in the cytosol. Farnesyl Diphosphate:Isopentenyl Diphosphate Farnesyl Cistransferase (EC 2.5.1.-), no gene assigned.

urea degradation II
- H2O + 2 H+ + Urea => CO2 + 2 NH3 in the cytosol. Urea Amidohydrolase (EC 3.5.1.5), no gene assigned.

L-lysine biosynthesis I
- Pyruvate + L-Aspartate4-semialdehyde => Dihydrodipicolinate + 2 H2O + H+ in the cytosol. L-Aspartate-4-Semialdehyde Hydro-Lyase (Adding Pyruvate And Cyclizing) (EC 4.2.1.52), no gene assigned.

iron reduction and absorption
- 2 Fe2+ [extracellular] => 2 Fe2+ [cytosol]. RXN-9458.ce, no gene assigned.

superpathway of fatty acid biosynthesis initiation (E. coli)
- Malonyl-acyl-carrierprotein- => CO2 + Acetyl-ACP in the cytosol. Malonyl-[Acyl-Carrier-Protein] Carboxy-Lyase (EC 2.3.1.-, 2.3.1.41, 4.1.1.-), no gene assigned.

poly(ribitol phosphate) wall teichoic acid biosynthesis I (B. subtilis)
- Undecaprenyl diphospho N-acetyl-glucosamine + UDP-N-acetyl-D-mannosamine => N-Acetyl-beta-D-mannosaminyl-1,4-N-acetyl-D- glucosaminyldiphosphoundecaprenol + UDP in the cytosol. Udp-N-Acetyl-D-Mannosamine:N-Acetyl-Beta-D-Glucosaminyldiphosphoundecaprenol Beta-1,4-N-Acetylmannosaminyltransferase (EC 2.4.1.187), no gene assigned.

C4 photosynthetic carbon assimilation cycle, NAD-ME type
- L-Aspartate [extracellular] => L-Aspartate [cytosol]. L-aspartate transport via diffusion (extracellular to periplasm), no gene assigned.

nitrate reduction II (assimilatory)
- 6 Oxidized-ferredoxins + 2 H2O + NH3 => 6 Reduced-ferredoxins + 7 H+ + Nitrite in the cytosol. Ferredoxin-Nitrite Reductase (EC 1.7.7.1), no gene assigned.

coenzyme B/coenzyme M regeneration IV (H2-dependent)
- 2 H+ + CoM + HTP + 2 Reduced-ferredoxins => CoM-S-S-CoB + 2 H2 + 2 Oxidized-ferredoxins in the cytosol. rxn42401_c (EC 1.8.98.5), no gene assigned.